UMP biosynthesis II in an organism or community that the file does not name
Subsystem of bin1 (pavan-kumar-s/community_modelling), a genome-scale metabolic model of an organism or community that the file does not name. It holds 8 reactions and 9 genes.

1. L-Glutamine amidohydrolase (rxn00189_c0), EC 6.3.5.5, 2.7.2.9
   H2O + L-Glutamine => NH3 + L-Glutamate  (cytosol)
   Genes: NODE_1_317773_317186 and (NODE_1_1198876_1197953 or NODE_3_456940_455279) and NODE_5_188441_191656 and NODE_5_187275_188420
   KEGG R00256; MetaNetX MNXR100030

2. Carbamoyl-phosphate:L-aspartate carbamoyltransferase (rxn01018_c0), EC 2.1.3.2
   Carbamoylphosphate + L-Aspartate <=> Phosphate + H+ + N-Carbamoyl-L-aspartate  (cytosol)
   Genes: NODE_7_256531_255638
   KEGG R01397; MetaNetX MNXR96080

3. (S)-Dihydroorotate amidohydrolase (rxn01465_c0), EC 3.5.2.3
   H2O + S-Dihydroorotate <=> H+ + N-Carbamoyl-L-aspartate  (cytosol)
   Genes: NODE_22_118810_119847
   KEGG R01993; MetaNetX MNXR97428

4. D-Glutamine amidohydrolase (rxn01153_c0), EC 3.5.1.38, 3.5.1.2
   H2O + D-Glutamine => NH3 + D-Glutamate  (cytosol)
   Genes: NODE_1_317773_317186 and (NODE_1_1198876_1197953 or NODE_3_456940_455279)
   KEGG R01579; MetaNetX MNXR107063

5. (S)-dihydroorotate:quinone oxidoreductase (rxn08335_c0), EC 1.3.5.2
   S-Dihydroorotate + Ubiquinone-8 => Orotate + Ubiquinol-8  (cytosol)

6. Orotidine-5'-phosphate:diphosphate phospho-alpha-D-ribosyl-transferase (rxn01362_c0), EC 2.4.2.10
   PRPP + Orotate => PPi + H+ + Orotidylic acid  (cytosol)
   Genes: NODE_11_115381_114743
   KEGG R01870; MetaNetX MNXR102231

7. orotidine-5'-phosphate carboxy-lyase (UMP-forming) (rxn00710_c0), EC 4.1.1.23
   H+ + Orotidylic acid => CO2 + UMP  (cytosol)
   Genes: NODE_1_674447_675181
   KEGG R00965; MetaNetX MNXR102190

8. 5-fluorouridine monophosphate:diphosphate phospho-alpha-D-ribosyl-transferase (rxn11759_c0), EC 2.4.2.10
   PRPP + 5-FU => PPi + 5-Fluorouridine monophosphate  (cytosol)
   Genes: NODE_11_115381_114743
   KEGG R08231; MetaNetX MNXR95071